Nucleotide metabolism - Lacibacter sediminis
KEGG pathway lacs01232
Organism: Lacibacter sediminis (Prokaryotes > Bacteria > Bacteroidota > Lacibacter)
Projected from a reference pathway through KEGG orthologs, so not all of it need apply to this organism.
Class: Pathway map

Deoxyribonucleotide biosynthesis, ADP/GDP/CDP/UDP => dATP/dGTP/dCTP/dUTP (module M00053, complete in this genome):
1) ADP => dADP. dADP + Thioredoxin disulfide + H2O <=> Thioredoxin + ADP (R02017, EC 1.17.4.1). Catalysed by ribonucleoside-diphosphate reductase alpha chain: H4075_13320, H4075_18540; ribonucleoside-diphosphate reductase beta chain: H4075_13315.
2) dADP <=> dATP. ATP + dADP <=> ADP + dATP (R01137, EC 2.7.4.6). Catalysed by nucleoside-diphosphate kinase: H4075_09375.
3) New starting compound: GDP => dGDP. dGDP + Thioredoxin disulfide + H2O <=> GDP + Thioredoxin (R02019, EC 1.17.4.1). Catalysed by ribonucleoside-diphosphate reductase alpha chain: H4075_13320, H4075_18540; ribonucleoside-diphosphate reductase beta chain: H4075_13315.
4) dGDP <=> dGTP. ATP + dGDP <=> ADP + dGTP (R01857, EC 2.7.4.6). Catalysed by nucleoside-diphosphate kinase: H4075_09375.
5) New starting compound: CDP => dCDP. dCDP + Thioredoxin disulfide + H2O <=> Thioredoxin + CDP (R02024, EC 1.17.4.1). Catalysed by ribonucleoside-diphosphate reductase alpha chain: H4075_13320, H4075_18540; ribonucleoside-diphosphate reductase beta chain: H4075_13315.
6) dCDP <=> dCTP. ATP + dCDP <=> ADP + dCTP (R02326, EC 2.7.4.6). Catalysed by nucleoside-diphosphate kinase: H4075_09375.
7) New starting compound: UDP <=> dUDP. dUDP + Thioredoxin disulfide + H2O <=> Thioredoxin + UDP (R02018, EC 1.17.4.1). Catalysed by ribonucleoside-diphosphate reductase alpha chain: H4075_13320, H4075_18540; ribonucleoside-diphosphate reductase beta chain: H4075_13315.
8) dUDP <=> dUTP. ATP + dUDP <=> ADP + dUTP (R02331, EC 2.7.4.6). Catalysed by nucleoside-diphosphate kinase: H4075_09375.

Guanine ribonucleotide biosynthesis, IMP => GDP,GTP (module M00050, complete in this genome):
1) IMP => Xanthosine 5'-phosphate. IMP + NAD+ + H2O <=> Xanthosine 5'-phosphate + NADH + H+ (R01130, EC 1.1.1.205). Catalysed by IMP dehydrogenase: guaB (H4075_06135).
2) Xanthosine 5'-phosphate => GMP. ATP + Xanthosine 5'-phosphate + Ammonia <=> AMP + Diphosphate + GMP (R01230, EC 6.3.5.2). Catalysed by GMP synthase (glutamine-hydrolysing): guaA (H4075_14890). Alternatively: ATP + Xanthosine 5'-phosphate + L-Glutamine + H2O <=> AMP + Diphosphate + GMP + L-Glutamate (R01231, EC 6.3.5.2). Catalysed by GMP synthase (glutamine-hydrolysing): guaA.
3) GMP <=> GDP. ATP + GMP <=> ADP + GDP (R00332, EC 2.7.4.8). Catalysed by guanylate kinase: gmk (H4075_00570).
4) GDP <=> GTP. ATP + GDP <=> ADP + GTP (R00330, EC 2.7.4.6). Catalysed by nucleoside-diphosphate kinase: H4075_09375.

Pyrimidine ribonucleotide biosynthesis, UMP => UDP/UTP,CDP/CTP (module M00052, complete in this genome):
1) UMP <=> UDP. ATP + UMP <=> ADP + UDP (R00158, EC 2.7.4.22). Catalysed by uridylate kinase: H4075_02245.
2) UDP <=> UTP. ATP + UDP <=> ADP + UTP (R00156, EC 2.7.4.6). Catalysed by nucleoside-diphosphate kinase: H4075_09375.
3) UTP => CTP. ATP + UTP + Ammonia <=> ADP + Orthophosphate + CTP (R00571, EC 6.3.4.2). Catalysed by CTP synthase: H4075_14440. Alternatively: ATP + UTP + L-Glutamine + H2O <=> ADP + Orthophosphate + CTP + L-Glutamate (R00573, EC 6.3.4.2). Catalysed by CTP synthase: H4075_14440.
4) CTP <=> CDP. ATP + CDP <=> ADP + CTP (R00570, EC 2.7.4.6). Catalysed by nucleoside-diphosphate kinase: H4075_09375.

Adenine ribonucleotide biosynthesis, IMP => ADP,ATP (module M00049, complete in this genome):
1) IMP => N6-(1,2-Dicarboxyethyl)-AMP. GTP + IMP + L-Aspartate <=> GDP + Orthophosphate + N6-(1,2-Dicarboxyethyl)-AMP (R01135, EC 6.3.4.4). Catalysed by adenylosuccinate synthase: H4075_17240.
2) N6-(1,2-Dicarboxyethyl)-AMP => AMP. N6-(1,2-Dicarboxyethyl)-AMP <=> Fumarate + AMP (R01083, EC 4.3.2.2). Catalysed by adenylosuccinate lyase: purB (H4075_08850).
3) AMP <=> ADP. ATP + AMP <=> 2 ADP (R00127, EC 2.7.4.3). Catalysed by adenylate kinase: H4075_18285.
4) ADP <=> ATP. ATP + NDP <=> ADP + Nucleoside triphosphate (R00331, EC 2.7.4.6). Catalysed by nucleoside-diphosphate kinase: H4075_09375.

Pyrimidine deoxyribonucleotide biosynthesis, UDP => dTTP (module M00938, partly present):
1) UDP <=> dUDP. Reaction R02018 (H4075_13320, H4075_18540, H4075_13315), as in step 7 of module M00053.
2) dUDP <=> dUTP. Reaction R02331 (H4075_09375), as in step 8 of module M00053.
3) dUTP => dUMP. dUTP + H2O <=> dUMP + Diphosphate (R02100, EC 3.6.1.23). Catalysed by dUTP diphosphatase: dut (H4075_02865).
4) dUMP => dTMP. dUMP + 5,10-Methylenetetrahydrofolate <=> Dihydrofolate + dTMP (R02101, EC 2.1.1.45). Catalysed by thymidylate synthase: H4075_07445.
5) dTMP => dTDP. Reaction R02094. No gene is listed for this step.
6) dTDP <=> dTTP. ATP + dTDP <=> ADP + dTTP (R02093, EC 2.7.4.6). Catalysed by nucleoside-diphosphate kinase: H4075_09375.

Guanine ribonucleotide degradation, GMP => Urate (module M00959, partly present):
1) GMP => Guanosine. GMP + H2O <=> Guanosine + Orthophosphate (R01227, EC 3.1.3.5). Catalysed by 5'-nucleotidase: H4075_05470; 5'/3'-nucleotidase: surE (H4075_14940).
2) Guanosine <=> Guanine. Guanosine + Orthophosphate <=> Guanine + alpha-D-Ribose 1-phosphate (R02147, EC 2.4.2.1). Catalysed by purine-nucleoside phosphorylase: H4075_16195.
3) Guanine => Xanthine. Guanine + H2O <=> Xanthine + Ammonia (R01676, EC 3.5.4.3). Catalysed by guanine deaminase: H4075_04215.
4) Xanthine => Urate. Reaction R02103 or R02107. No gene is listed for this step.

Further reactions:
  IMP => Inosine. IMP + H2O <=> Inosine + Orthophosphate (R01126, EC 3.1.3.5). Catalysed by 5'-nucleotidase: H4075_05470; 5'/3'-nucleotidase: surE.
  AMP => Adenosine. AMP + H2O <=> Adenosine + Orthophosphate (R00183, EC 3.1.3.5). Catalysed by 5'-nucleotidase: H4075_05470; 5'/3'-nucleotidase: surE.
  Inosine <=> Hypoxanthine. Inosine + Orthophosphate <=> Hypoxanthine + alpha-D-Ribose 1-phosphate (R01863, EC 2.4.2.1). Catalysed by purine-nucleoside phosphorylase: H4075_16195.
  AMP => Adenine. AMP + H2O <=> Adenine + D-Ribose 5-phosphate (R00182, EC 3.2.2.4). Catalysed by AMP nucleosidase: H4075_08245.
  Adenine => Hypoxanthine. Adenine + H2O <=> Hypoxanthine + Ammonia (R01244, EC 3.5.4.2). Catalysed by adenine deaminase: ade (H4075_02985).
  Hypoxanthine => IMP. IMP + Diphosphate <=> Hypoxanthine + 5-Phospho-alpha-D-ribose 1-diphosphate (R01132, EC 2.4.2.8). Catalysed by hypoxanthine phosphoribosyltransferase: hpt (H4075_03610).
  dGMP => Deoxyguanosine. dGMP + H2O <=> Deoxyguanosine + Orthophosphate (R01968, EC 3.1.3.5). Catalysed by 5'-nucleotidase: H4075_05470; 5'/3'-nucleotidase: surE.
  Deoxyguanosine <=> Guanine. Deoxyguanosine + Orthophosphate <=> Guanine + 2-Deoxy-D-ribose 1-phosphate (R01969, EC 2.4.2.1). Catalysed by purine-nucleoside phosphorylase: H4075_16195.
  Guanine => GMP. GMP + Diphosphate <=> Guanine + 5-Phospho-alpha-D-ribose 1-diphosphate (R01229, EC 2.4.2.8). Catalysed by hypoxanthine phosphoribosyltransferase: hpt.
  dGMP <=> dGDP. ATP + dGMP <=> ADP + dGDP (R02090, EC 2.7.4.8). Catalysed by guanylate kinase: gmk.
  Uracil => UMP. UMP + Diphosphate <=> Uracil + 5-Phospho-alpha-D-ribose 1-diphosphate (R00966, EC 2.4.2.9). Catalysed by uracil phosphoribosyltransferase: upp (H4075_02900); pyrimidine operon attenuation protein / uracil phosphoribosyltransferase: pyrR (H4075_14075), H4075_16075.
  UMP => Uridine. UMP + H2O <=> Uridine + Orthophosphate (R00963, EC 3.1.3.5). Catalysed by 5'-nucleotidase: H4075_05470; 5'/3'-nucleotidase: surE.
  Uridine <=> Uracil. Uridine + Orthophosphate <=> Uracil + alpha-D-Ribose 1-phosphate (R01876, EC 2.4.2.3). Catalysed by uridine phosphorylase: H4075_08955.
  CMP => Cytidine. CMP + H2O <=> Cytidine + Orthophosphate (R00511, EC 3.1.3.5). Catalysed by 5'-nucleotidase: H4075_05470; 5'/3'-nucleotidase: surE.
  CMP <=> CDP. ATP + CMP <=> ADP + CDP (R00512, EC 2.7.4.25). Catalysed by CMP/dCMP kinase: H4075_06210.
  Cytidine => Uridine. Cytidine + H2O <=> Uridine + Ammonia (R01878, EC 3.5.4.5). Catalysed by cytidine deaminase: H4075_10995.
  dCMP => dUMP. dCMP + H2O <=> dUMP + Ammonia (R01663, EC 3.5.4.12). Catalysed by dCMP deaminase: H4075_09615.
  dUMP => Deoxyuridine. dUMP + H2O <=> Deoxyuridine + Orthophosphate (R02102, EC 3.1.3.5). Catalysed by 5'-nucleotidase: H4075_05470; 5'/3'-nucleotidase: surE.
  Deoxyuridine => dUMP. ATP + Deoxyuridine <=> ADP + dUMP (R02099, EC 2.7.1.21). Catalysed by thymidine kinase: H4075_06265.
  dCMP => Deoxycytidine. dCMP + H2O <=> Deoxycytidine + Orthophosphate (R01664, EC 3.1.3.5). Catalysed by 5'-nucleotidase: H4075_05470; 5'/3'-nucleotidase: surE.
  Deoxycytidine => dCMP. ATP + Deoxycytidine <=> ADP + dCMP (R01666, EC 2.7.1.74). Catalysed by deoxyadenosine/deoxycytidine kinase: H4075_16360.
  dCMP <=> dCDP. ATP + dCMP <=> ADP + dCDP (R01665, EC 2.7.4.25). Catalysed by CMP/dCMP kinase: H4075_06210.
  Deoxycytidine => Deoxyuridine. Deoxycytidine + H2O <=> Deoxyuridine + Ammonia (R02485, EC 3.5.4.5). Catalysed by cytidine deaminase: H4075_10995.
  dCTP => dUTP. dCTP + H2O <=> dUTP + Ammonia (R02325, EC 3.5.4.13). Catalysed by dCTP deaminase: H4075_04830.
  dTMP => Thymidine. dTMP + H2O <=> Thymidine + Orthophosphate (R01569, EC 3.1.3.5). Catalysed by 5'-nucleotidase: H4075_05470; 5'/3'-nucleotidase: surE.
  Thymidine => dTMP. ATP + Thymidine <=> ADP + dTMP (R01567, EC 2.7.1.21). Catalysed by thymidine kinase: H4075_06265.
  dTTP => dTMP. dTTP + H2O <=> dTMP + Diphosphate (R11323, EC 3.6.1.-). Catalysed by nucleoside triphosphate pyrophosphatase: maf (H4075_13130).
  Adenosine <=> Adenine. Adenosine + Orthophosphate <=> Adenine + alpha-D-Ribose 1-phosphate (R01561, EC 2.4.2.1). Catalysed by purine-nucleoside phosphorylase: H4075_16195.
  Xanthine => Xanthosine 5'-phosphate. Xanthosine 5'-phosphate + Diphosphate <=> Xanthine + 5-Phospho-alpha-D-ribose 1-diphosphate (R02142, EC 2.4.2.8). Catalysed by hypoxanthine phosphoribosyltransferase: hpt.
  Xanthosine 5'-phosphate => Xanthosine. Xanthosine 5'-phosphate + H2O <=> Xanthosine + Orthophosphate (R02719, EC 3.1.3.5). Catalysed by 5'-nucleotidase: H4075_05470; 5'/3'-nucleotidase: surE.
  Xanthosine <=> Xanthine. Xanthosine + Orthophosphate <=> Xanthine + alpha-D-Ribose 1-phosphate (R02297, EC 2.4.2.1). Catalysed by purine-nucleoside phosphorylase: H4075_16195.
  UTP => UMP. UTP + H2O <=> UMP + Diphosphate (R00662, EC 3.6.1.-). Catalysed by nucleoside triphosphate pyrophosphatase: maf.
  CTP => CMP. CTP + H2O <=> CMP + Diphosphate (R00515, EC 3.6.1.-). Catalysed by nucleoside triphosphate pyrophosphatase: maf.
  XTP => Xanthosine 5'-phosphate. XTP + H2O <=> Xanthosine 5'-phosphate + Diphosphate (R02720, EC 3.6.1.66). Catalysed by XTP/dITP diphosphohydrolase: rdgB (H4075_14380).
  dIDP <=> dITP. ATP + dIDP <=> ADP + dITP (R03530, EC 2.7.4.6). Catalysed by nucleoside-diphosphate kinase: H4075_09375.
  dITP => 2'-Deoxyinosine 5'-phosphate. dITP + H2O <=> 2'-Deoxyinosine 5'-phosphate + Diphosphate (R03531, EC 3.6.1.66). Catalysed by XTP/dITP diphosphohydrolase: rdgB.
  2'-Deoxyinosine 5'-phosphate => Deoxyinosine. 2'-Deoxyinosine 5'-phosphate + H2O <=> Deoxyinosine + Orthophosphate (R12958, EC 3.1.3.5). Catalysed by 5'-nucleotidase: H4075_05470; 5'/3'-nucleotidase: surE.
  Deoxyinosine <=> Hypoxanthine. Deoxyinosine + Orthophosphate <=> Hypoxanthine + 2-Deoxy-D-ribose 1-phosphate (R02748, EC 2.4.2.1). Catalysed by purine-nucleoside phosphorylase: H4075_16195.
  IDP <=> ITP. ATP + IDP <=> ADP + ITP (R00722, EC 2.7.4.6). Catalysed by nucleoside-diphosphate kinase: H4075_09375.
  dAMP <=> dADP. ATP + dAMP <=> ADP + dADP (R01547, EC 2.7.4.3). Catalysed by adenylate kinase: H4075_18285.
  dAMP => Deoxyadenosine. dAMP + H2O <=> Deoxyadenosine + Orthophosphate (R02088, EC 3.1.3.5). Catalysed by 5'-nucleotidase: H4075_05470; 5'/3'-nucleotidase: surE.
  Deoxyadenosine => dAMP. ATP + Deoxyadenosine <=> ADP + dAMP (R02089, EC 2.7.1.76). Catalysed by deoxyadenosine/deoxycytidine kinase: H4075_16360.
  Deoxyadenosine <=> Adenine. Deoxyadenosine + Orthophosphate <=> Adenine + 2-Deoxy-D-ribose 1-phosphate (R02557, EC 2.4.2.1). Catalysed by purine-nucleoside phosphorylase: H4075_16195.

Modules complete in this genome:
  Adenine ribonucleotide biosynthesis, IMP => ADP,ATP (M00049)
  Guanine ribonucleotide biosynthesis, IMP => GDP,GTP (M00050)
  Pyrimidine ribonucleotide biosynthesis, UMP => UDP/UTP,CDP/CTP (M00052)
  Deoxyribonucleotide biosynthesis, ADP/GDP/CDP/UDP => dATP/dGTP/dCTP/dUTP (M00053)
